AGORA2 Klebsiella pneumoniae NTUH K2044: Plant polysaccharide degradation
Organism: Klebsiella pneumoniae NTUH K2044
10 reactions and 9 genes.
Reactions are grouped by the subsystem they have in other AGORA2 strains.

reaction | equation | compartment | EC | gene rule | PMID
UDP-apiose:apigenin 7-O-beta-D-glucoside 2-O-beta-D-apiofuranosyltransferase | Apigenin 7-O-beta-D-glucoside + UDP-apiose <-> Apigenin 7-O-[beta-D-apiosyl-(1->2)-beta-D-glucoside] + H+ + UDP | cytoplasm | - | KP1_RS05800 | -
arabinotriose arabinosidase, periplasmatic | Arabinotriose + 2 H2O -> 3 L-arabinose | periplasm | - | - | -
ATP:L-arabinose 1-phosphotransferase | L-arabinose + ATP <-> ADP + beta-L-Arabinose 1-phosphate | cytoplasm | - | WP_002882885.1 or KP1_RS00345 | -
a-galactosidase (stachyose) | H2O + Stachyose <-> D-Galactose + Raffinose | cytoplasm | 3.2.1.22 | KP1_RS01850 or WP_012737096.1 or KP1_RS00295 | -
Raffinose galactohydrolase | H2O + Raffinose -> D-Galactose + Sucrose | cytoplasm | 3.2.1.22 | KP1_RS00295 or WP_012737096.1 or KP1_RS01850 | -
sucrose hydrolyzing enzyme | H2O + Sucrose -> D-Fructose + D-glucose | cytoplasm | 3.2.1.26 | - | -
raffinose hydrolyzing enzyme | H2O + Raffinose -> D-Fructose + Melibiose | cytoplasm | 3.2.1.26 | - | -
a-galactosidase (melibiose) | H2O + Melibiose -> D-Galactose + D-glucose | cytoplasm | 3.2.1.22 | WP_012737096.1 or KP1_RS00295 or KP1_RS01850 | -
Vicianin hydrolase | Benzaldehyde cyanohydrin + Vicianose <-> H2O + (R)-Vicianin | cytoplasm | - | KP1_RS25045 or KP1_RS25435 or KP1_RS12740 | -
Xylotetraose degradation | 4 H2O + Xylooligosaccharide, xylotetraose -> 4 aldehydo-D-xylose | cytoplasm | - | - | -

Genes: KP1_RS05800, WP_002882885.1, KP1_RS00345, WP_012737096.1, KP1_RS00295, KP1_RS01850, KP1_RS25045, KP1_RS25435, KP1_RS12740